Organism: Saccharomyces cerevisiae
Category: Metabolic

Description
The biosynthesis of cardiolipin (CL) begins in the endoplasmic reticulum. Glycerone phosphate interacts with an NADPH resulting in the release of NADP and glycerol 3-phosphate. Glycerol 3-phosphate reacts with glycerol-3-phosphate O-acyltransferase resulting in the release of 1-acyl-sn-glycerol 3-phosphate (lysophosphatidic acid or LysoPA). The resulting compound reacts with an acyl-CoA via lysophosphatidate acyltransferase, resulting in the release of a phosphatidic acid (PA or 1,2-diacyl-sn-glycerol 3-phosphate). Phosphatidic acid is transported to the mitochondrial outer membrane. Once in, it gets transported into the mitochondrial inner membrane. The phosphatidic acid reacts with cytidine triphosphate through a phosphatidate cytidyltransferase resulting in the release of a CDP-diacylglycerol (CDP-DG). The resulting compound reacts with a glycerol 3-phosphate through a CDP-diacylglycerol-glycerol-3-phosphate 3-phosphatidyltransferase resulting in the release of cytidine monophosphate and phosphatidylglycerophosphate (PGP). PGP reacts with phosphatidylglycerophosphatase GEP4 resulting in the release of phosphatidylglycerol (PG). PG reacts with a CDP-DG through a cardiolipin synthase resulting in the release of CL and cytidine monophosphate. Cardiolipin remodelling begins with the removal of an acyl chain to form 1-monolysocardiolipin (1-MLCL) via the lipase Cld1p. This is followed by the enzyme Taz1p transferring an acyl chain from a phospholipid (e.g. phosphatidylcholine) to reform cardiolipin.

Reactions and transport
1. Hydrogen Ion + Glycerone phosphate + NADPH => NADP + Glycerol 3-phosphate
2. (2E)-Hexadecenoyl-CoA + Glycerol 3-phosphate => Coenzyme A + 1-palmitoylglycerol 3-phosphate; catalyst: Glycerol-3-phosphate O-acyltransferase (GPT2, SCT1)
3. Palmityl-CoA + 1-palmitoylglycerol 3-phosphate => Coenzyme A + PA(16:0/16:1(9Z)); catalyst: oleoyl-CoA: lysophosphatidate acyltransferase (LOA1, ALE1, TGL4, SLC1, TGL5)
4. Transport: PA(16:0/16:1(9Z)) [Mitochondrial Outer Membrane] => PA(16:0/16:1(9Z)) [Inner Membrane]; transporter: Ups1/Mdm35p heterodimer (UPS1, MDM35)
5. Transport: PA(16:0/16:1(9Z)) [Endoplasmic Reticulum] => PA(16:0/16:1(9Z)) [Mitochondrial Outer Membrane]; transporter: ERMES COMPLEX (MMM1, MDM12, MDM10, MDM34)
6. PA(16:0/16:1(9Z)) + Cytidine triphosphate + Hydrogen Ion => CDP-DG(16:0/16:1(9Z)) + Pyrophosphate; catalyst: Phosphatidate cytidylyltransferase (CDS1, TAM41); EC 2.7.7.41
7. CDP-DG(16:0/16:1(9Z)) + Glycerol 3-phosphate => PGP(16:0/16:1(9Z)) + Cytidine monophosphate + Hydrogen Ion; catalyst: CDP-diacylglycerol--glycerol-3-phosphate 3-phosphatidyltransferase (PGS1); EC 2.7.8.5
8. PGP(16:0/16:1(9Z)) + Water => PG(16:0/16:1(9Z)) + Phosphate; catalyst: Phosphatidylglycerophosphatase GEP4, mitochondrial (GEP4); EC 3.1.3.27
9. PG(16:0/16:1(9Z)) + CDP-DG(18:0/22:1(9Z)) => Cytidine monophosphate + Hydrogen Ion + CL(16:0/16:1(9Z)/18:0/22:1(9Z)); catalyst: Cardiolipin synthase (CMP-forming) (CRD1); EC 2.7.8.41
10. CL(16:0/16:1(9Z)/18:0/22:1(9Z)) => CL(16:0/16:1(9Z)/18:0/22:1(9Z)) (the change is not specified)
11. CL(16:0/16:1(9Z)/18:0/22:1(9Z)) => 1-MLCL(0:0/16:0/16:0/16:0); catalyst: lipase Cldp1 (CENPK1137D_3078)
12. 1-MLCL(0:0/16:0/16:0/16:0) => 2-MLCL(16:0/16:0/16:0/0:0)
13. 2-MLCL(16:0/16:0/16:0/0:0) => 2-MLCL(16:0/16:0/16:0/0:0) (the change is not specified)
14. 2-MLCL(16:0/16:0/16:0/0:0) => CL(16:0/16:1(9Z)/18:0/22:1(9Z)); catalyst: transacylase Taz1p (CENPK1137D_1833)

Proteins
Glycerol-3-phosphate O-acyltransferase 2 (GPT2, P36148); Glycerol-3-phosphate O-acyltransferase 1 (SCT1, P32784); acyl-CoA:lyso-phospholipid acyltransferase (ALE1, Q08548); Probable 1-acyl-sn-glycerol-3-phosphate acyltransferase (SLC1, P33333); Lipase 4 (TGL4, P36165); Lysophosphatidic acid:oleoyl-CoA acyltransferase 1 (LOA1, Q06508); Lipase 5 (TGL5, Q12043); CDP-diacylglycerol--glycerol-3-phosphate 3-phosphatidyltransferase (PGS1, P25578); Phosphatidate cytidylyltransferase, mitochondrial (TAM41, P53230); Phosphatidylglycerophosphatase GEP4, mitochondrial (GEP4, P38812); Protein UPS1, mitochondrial (UPS1, Q05776); Mitochondrial distribution and morphology protein 34 (MDM34, P53083); Phosphatidate cytidylyltransferase (CDS1, P38221); Mitochondrial distribution and morphology protein 35 (MDM35, O60200); Maintenance of mitochondrial morphology protein 1 (MMM1, P41800); Mitochondrial distribution and morphology protein 10 (MDM10, P18409); Mitochondrial distribution and morphology protein 12 (MDM12, Q92328); Cardiolipin synthase (CMP-forming) (CRD1, Q07560); lipase Cldp1 (CENPK1137D_3078, N1P9W4); transacylase Taz1p (CENPK1137D_1833, N1NWI7)

Metabolites
(2E)-Hexadecenoyl-CoA; 1-MLCL(0:0/16:0/16:0/16:0); 1-palmitoylglycerol 3-phosphate; 2-MLCL(16:0/16:0/16:0/0:0); CDP-DG(16:0/16:1(9Z)); CDP-DG(18:0/22:1(9Z)); CL(16:0/16:1(9Z)/18:0/22:1(9Z)); Coenzyme A; Cytidine monophosphate; Cytidine triphosphate; Glycerol 3-phosphate; Glycerone phosphate; Hydrogen Ion; NADP; NADPH; PA(16:0/16:1(9Z)); PG(16:0/16:1(9Z)); PGP(16:0/16:1(9Z)); Palmityl-CoA; Phosphate; Pyrophosphate; Water

References
PMID 24184646

Pathway: Cardiolipin Biosynthesis CL(16:0/16:1(9Z)/18:0/22:1(9Z)) (SMP0011702, PW012560)